A KEGG organism pathway
Organism: Flavobacterium psychrophilum JIP02/86 (Prokaryotes > Bacteria > Bacteroidota > Flavobacterium)
Genes are placed on KEGG's reference pathway by orthology. The organism may not use every step.

Genes:
FP0061: Flagellar motor/Chemotaxis (MotB)-related lipoprotein precursor [K02557]
rpoD (FP2048): RNA polymerase sigma-70 factor RpoD [K03086]
rpoN (FP2249): RNA polymerase sigma-54 factor RpoN [K03092]

The pathway described above: Flagellar assembly - Flavobacterium psychrophilum JIP02/86
KEGG pathway fps02040
Class: Cellular Processes > Cell motility
